One subsystem of Result_Y_pestis_iPC815 (ankueken/SCC), a genome-scale metabolic model of an organism or community that the file does not name: 244 reactions and 1 gene (part 1 of 2).

reaction | equation | compartment | EC | gene rule | PMID
glucose 6-phosphate transport via diffusion (extracellular to periplasm) | D-Glucose 6-phosphate [extracellular space] <-> D-Glucose 6-phosphate [periplasm] | several | - | YPO1222 | -
3CMP transport via diffusion (extracellular to periplasm) | 3-cmp [extracellular space] <-> 3-cmp [periplasm] | several | - | YPO1222 | -
D-glucosamine transport via diffusion (extracellular to periplasm) | D-Glucosamine [extracellular space] <-> D-Glucosamine [periplasm] | several | - | YPO1222 | -
phospho-L-serine transport via diffusion (extracellular to periplasm) | O-Phospho-L-serine [extracellular space] <-> O-Phospho-L-serine [periplasm] | several | - | YPO1222 | -
tyramine transport via diffusion (extracellular to periplasm) | Tyramine [extracellular space] <-> Tyramine [periplasm] | several | - | YPO1222 | -
L-proline transport via diffusion (extracellular to periplasm) | L-Proline [extracellular space] <-> L-Proline [periplasm] | several | - | YPO1222 | -
glycerol transport via diffusion (extracellular to periplasm) | Glycerol [extracellular space] <-> Glycerol [periplasm] | several | - | YPO1222 | -
phosphate transport via diffusion (extracellular to periplasm) | Phosphate [extracellular space] <-> Phosphate [periplasm] | several | - | YPO1222 | -
Malate transport via diffusion (extracellular to periplasm) | L-Malate [extracellular space] <-> L-Malate [periplasm] | several | - | YPO1222 | -
1;5-Diaminopentane transport via diffusion (extracellular to periplasm) | 1;5-Diaminopentane [extracellular space] <-> 1;5-Diaminopentane [periplasm] | several | - | YPO1222 | -
Nicotinic acid transport via diffusion (extracellular to periplasm) | Nicotinate [extracellular space] <-> Nicotinate [periplasm] | several | - | YPO1222 | -
propanal transport via diffusion (extracellular to periplasm) | Propanal [extracellular space] <-> Propanal [periplasm] | several | - | YPO1222 | -
ribose transport via diffusion (extracellular to periplasm) | D-Ribose [extracellular space] <-> D-Ribose [periplasm] | several | - | YPO1222 | -
L-Lyxose transport via diffusion (extracellular to periplasm) | L-Lyxose [extracellular space] <-> L-Lyxose [periplasm] | several | - | YPO1222 | -
AMP transport via diffusion (extracellular to periplasm) | AMP [extracellular space] <-> AMP [periplasm] | several | - | YPO1222 | -
glycero-3-phospho-1-inositol transport via diffusion (extracellular to periplasm) | sn-Glycero-3-phospho-1-inositol [extracellular space] <-> sn-Glycero-3-phospho-1-inositol [periplasm] | several | - | YPO1222 | -
calcium (Ca+2) transport via diffusion (extracellular to periplasm) | Calcium [extracellular space] <-> Calcium [periplasm] | several | 3.6.3.8 | YPO1222 | -
L-asparagine transport via diffusion (extracellular to periplasm) | L-Asparagine [extracellular space] <-> L-Asparagine [periplasm] | several | - | YPO1222 | -
Phosphonate transport via diffusion (extracellular to periplasm) | Phosphonate [extracellular space] <-> Phosphonate [periplasm] | several | - | YPO1222 | -
alpha-ketoglutarate transport via diffusion (extracellular to periplasm) | 2-Oxoglutarate [extracellular space] <-> 2-Oxoglutarate [periplasm] | several | - | YPO1222 | -
23cAMP transport via diffusion (extracellular to periplasm) | 2;3-Cyclic AMP [extracellular space] <-> 2;3-Cyclic AMP [periplasm] | several | - | YPO1222 | -
glutathione (ox) transport via diffusion (extracellular to periplasm) | Oxidized glutathione [extracellular space] <-> Oxidized glutathione [periplasm] | several | - | YPO1222 | -
inositol transport via diffusion (extracellular to periplasm) | myo-Inositol [extracellular space] <-> myo-Inositol [periplasm] | several | - | YPO1222 | -
superoxide anion transport via diffusion (extracellular to periplasm) | Superoxide anion [extracellular space] <-> Superoxide anion [periplasm] | several | - | YPO1222 | -
meso-2;6-Diaminoheptanedioate transport via diffusion (extracellular to periplasm) | meso-2;6-Diaminoheptanedioate [extracellular space] <-> meso-2;6-Diaminoheptanedioate [periplasm] | several | - | YPO1222 | -
D-galactose 1-phosphate transport via diffusion (extracellular to periplasm) | alpha-D-Galactose 1-phosphate [extracellular space] <-> alpha-D-Galactose 1-phosphate [periplasm] | several | - | YPO1222 | -
D-galacturonate transport via diffusion (extracellular to periplasm) | D-Galacturonate [extracellular space] <-> D-Galacturonate [periplasm] | several | - | YPO1222 | -
Glyceraldehyde transport via diffusion (extracellular to periplasm) | D-Glyceraldehyde [extracellular space] <-> D-Glyceraldehyde [periplasm] | several | - | YPO1222 | -
Hexanoate transport via diffusion (extracellular to periplasm) | Hexanoate (n-C6:0) [extracellular space] <-> Hexanoate (n-C6:0) [periplasm] | several | - | YPO1222 | -
3-hydroxycinnamic acid transport via diffusion (extracellular to periplasm) | 3-hydroxycinnamic acid [extracellular space] <-> 3-hydroxycinnamic acid [periplasm] | several | - | YPO1222 | -
Tartrate transport via diffusion (extracellular to periplasm) | L-tartrate [extracellular space] <-> L-tartrate [periplasm] | several | - | YPO1222 | -
ethanol transport via diffusion (extracellular to periplasm) | Ethanol [extracellular space] <-> Ethanol [periplasm] | several | - | YPO1222 | -
D-fructuronate transport via diffusion (extracellular) | D-Fructuronate [extracellular space] <-> D-Fructuronate [periplasm] | several | - | YPO1222 | -
2;3-diaminopropionate transport via diffusion | 2;3-diaminopropionate [extracellular space] <-> 2;3-diaminopropionate [periplasm] | several | - | YPO1222 | -
L-arginine transport via diffusion (extracellular to periplasm) | L-arginine [extracellular space] <-> L-arginine [periplasm] | several | - | YPO1222 | -
Trimethylamine transport via diffusion (extracellular to periplasm) | trimethylamine [extracellular space] <-> trimethylamine [periplasm] | several | - | YPO1222 | -
LalaDgluMdap (tripeptide) transport via diffusion (extracellular to periplasm) | L-alanine-D-glutamate-meso-2;6-diaminoheptanedioate [extracellular space] <-> L-alanine-D-glutamate-meso-2;6-diaminoheptanedioate [periplasm] | several | - | YPO1222 | -
gamma-butyrobetaine transport via diffusion (extracellular to periplasm) | gamma-butyrobetaine [extracellular space] <-> gamma-butyrobetaine [periplasm] | several | - | YPO1222 | -
L-glutamate transport via diffusion (extracellular to periplasm) | L-Glutamate [extracellular space] <-> L-Glutamate [periplasm] | several | - | YPO1222 | -
cytosine transport via diffusion (extracellular to periplasm) | Cytosine [extracellular space] <-> Cytosine [periplasm] | several | - | YPO1222 | -
deoxyguanosine transport via diffusion (extracellular to periplasm) | Deoxyguanosine [extracellular space] <-> Deoxyguanosine [periplasm] | several | - | YPO1222 | -
ethanolamine transport via diffusion (extracellular) | Ethanolamine [extracellular space] <-> Ethanolamine [periplasm] | several | - | YPO1222 | -
L-alanine transport via diffusion (extracellular to periplasm) | L-Alanine [extracellular space] <-> L-Alanine [periplasm] | several | - | YPO1222 | -
L-methionine S-oxide diffusion (extracellular) | L-Methionine Sulfoxide [extracellular space] <-> L-Methionine Sulfoxide [periplasm] | several | - | YPO1222 | -
phenethylamine transport via diffusion (extracellular to periplasm) | Phenethylamine [extracellular space] <-> Phenethylamine [periplasm] | several | - | YPO1222 | -
3AMP transport via diffusion (extracellular to periplasm) | 3-AMP [extracellular space] <-> 3-AMP [periplasm] | several | - | YPO1222 | -
glycolate transport via diffusion (extracellular to periplasm) | Glycolate [extracellular space] <-> Glycolate [periplasm] | several | - | YPO1222 | -
GMP transport via diffusion (extracellular to periplasm) | GMP [extracellular space] <-> GMP [periplasm] | several | - | YPO1222 | -
D-xylose transport via diffusion (extracellular to periplasm) | D-Xylose [extracellular space] <-> D-Xylose [periplasm] | several | - | YPO1222 | -
L-serine transport via diffusion (extracellular to periplasm) | L-Serine [extracellular space] <-> L-Serine [periplasm] | several | - | YPO1222 | -
2-O-alpha-mannosyl-D-glycerate transport via diffusion (extracellular to periplasm) | 2(alpha-D-Mannosyl)-D-glycerate [extracellular space] <-> 2(alpha-D-Mannosyl)-D-glycerate [periplasm] | several | - | YPO1222 | -
taurine transport via diffusion (extracellular to periplasm) | Taurine [extracellular space] <-> Taurine [periplasm] | several | - | YPO1222 | -
(S)-Propane-1;2-diol transport via diffusion (extracellular to periplasm) | (S)-Propane-1;2-diol [extracellular space] <-> (S)-Propane-1;2-diol [periplasm] | several | - | YPO1222 | -
glycero-3-phosphoethanolamine transport via diffusion (extracellular to periplasm) | sn-Glycero-3-phosphoethanolamine [extracellular space] <-> sn-Glycero-3-phosphoethanolamine [periplasm] | several | - | YPO1222 | -
D-methionine transport via diffusion (extracellular to periplasm) | D-Methionine [extracellular space] <-> D-Methionine [periplasm] | several | - | YPO1222 | -
sodium transport via diffusion (extracellular to periplasm) | Sodium [extracellular space] <-> Sodium [periplasm] | several | - | YPO1222 | -
allantoin transport via diffusion (extracellular to periplasm) | Allantoin [extracellular space] <-> Allantoin [periplasm] | several | - | YPO1222 | -
chloride (Cl-1) transport via diffusion (extracellular to periplasm) | Chloride [extracellular space] <-> Chloride [periplasm] | several | - | YPO1222 | -
xanthosine transport via diffusion (extracellular to periplasm) | Xanthosine [extracellular space] <-> Xanthosine [periplasm] | several | - | YPO1222 | -
GTP transport via diffusion (extracellular to periplasm) | GTP [extracellular space] <-> GTP [periplasm] | several | - | YPO1222 | -
butanesulfonate transport via diffusion (extracellular to periplasm) | butanesulfonate [extracellular space] <-> butanesulfonate [periplasm] | several | - | YPO1222 | -
Mannose 6-phosphate transport via diffusion (extracellular to periplasm) | D-Mannose 6-phosphate [extracellular space] <-> D-Mannose 6-phosphate [periplasm] | several | - | YPO1222 | -
Manganese (Mn+2) transport via diffusion (extracellular to periplasm) | Mn2+ [extracellular space] <-> Mn2+ [periplasm] | several | - | YPO1222 | -
Dimethyl sulfoxide transport via diffusion (extracellular to periplasm) | Dimethyl sulfoxide [extracellular space] <-> Dimethyl sulfoxide [periplasm] | several | - | YPO1222 | -
oxygen transport via diffusion (extracellular to periplasm) | O2 [extracellular space] <-> O2 [periplasm] | several | - | YPO1222 | -
L-valine transport via diffusion (extracellular to periplasm) | L-Valine [extracellular space] <-> L-Valine [periplasm] | several | - | YPO1222 | -
fructoselysine transporter via diffusion (extracellular) | fructoselysine [extracellular space] <-> fructoselysine [periplasm] | several | - | YPO1222 | -
N-acetylmuramate transport via diffusion (extracellular to periplasm) | N-Acetylmuramate [extracellular space] -> N-Acetylmuramate [periplasm] | several | - | YPO1222 | -
L-fucose transport via diffusion (extracellular to periplasm) | L-Fucose [extracellular space] <-> L-Fucose [periplasm] | several | - | YPO1222 | -
ethanesulfonate transport via diffusion (extracellular to periplasm) | ethanesulfonate [extracellular space] <-> ethanesulfonate [periplasm] | several | - | YPO1222 | -
spermidine transport via diffusion (extracellular to periplasm) | Spermidine [extracellular space] <-> Spermidine [periplasm] | several | - | YPO1222 | -
nitrate transport via diffusion (extracellular to periplasm) | Nitrate [extracellular space] <-> Nitrate [periplasm] | several | - | YPO1222 | -
proton transport via diffusion (extracellular to periplasm) | H+ [extracellular space] <-> H+ [periplasm] | several | - | YPO1222 | -
formate transport via diffusion (extracellular to periplasm) | Formate [extracellular space] <-> Formate [periplasm] | several | - | YPO1222 | -
zinc (Zn+2) transport via diffusion (extracellular to periplasm) | Zinc [extracellular space] <-> Zinc [periplasm] | several | - | YPO1222 | -
cadmium (Cd+2) transport via diffusion (extracellular to periplasm) | Cadmium [extracellular space] <-> Cadmium [periplasm] | several | - | YPO1222 | -
Butyrate transport via diffusion (extracellular to periplasm) | Butyrate (n-C4:0) [extracellular space] <-> Butyrate (n-C4:0) [periplasm] | several | - | YPO1222 | -
arsenite transport via diffusion (extracellular to periplasm) | arsenite [extracellular space] <-> arsenite [periplasm] | several | - | YPO1222 | -
IMP transport via diffusion (extracellular to periplasm) | IMP [extracellular space] <-> IMP [periplasm] | several | - | YPO1222 | -
D-cysteine transport via diffusion (extracellular to periplasm) | D-Cysteine [extracellular space] <-> D-Cysteine [periplasm] | several | - | YPO1222 | -
SO2 transport via diffusion (extracellular to periplasm) | sulfur dioxide [extracellular space] <-> sulfur dioxide [periplasm] | several | - | YPO1222 | -
hydrogen transport via diffusion (extracellular to periplasm) | H2 [extracellular space] <-> H2 [periplasm] | several | - | YPO1222 | -
potassium transport via diffusion (extracellular to periplasm) | potassium [extracellular space] <-> potassium [periplasm] | several | - | YPO1222 | -
phenethylacetaldehyde transport via diffusion (extracellular to periplasm) | Phenylacetaldehyde [extracellular space] <-> Phenylacetaldehyde [periplasm] | several | - | YPO1222 | -
L-cysteine transport via diffusion (extracellular to periplasm) | L-Cysteine [extracellular space] <-> L-Cysteine [periplasm] | several | - | YPO1222 | -
D-glucuronat transport via diffusion (extracellular to periplasm) | D-Glucuronate [extracellular space] <-> D-Glucuronate [periplasm] | several | - | YPO1222 | -
L-carnitine transport via diffusion (extracellular to periplasm) | L-Carnitine [extracellular space] <-> L-Carnitine [periplasm] | several | - | YPO1222 | -
dGMP transport via diffusion (extracellular to periplasm) | dGMP [extracellular space] <-> dGMP [periplasm] | several | - | YPO1222 | -
agmatine transport via diffusion (extracellular to periplasm) | agmatine [extracellular space] <-> agmatine [periplasm] | several | - | YPO1222 | -
isethionate transport via diffusion (extracellular to periplasm) | Isethionic acid [extracellular space] <-> Isethionic acid [periplasm] | several | - | YPO1222 | -
uracil transport via diffusion (extracellular to periplasm) | Uracil [extracellular space] <-> Uracil [periplasm] | several | - | YPO1222 | -
XMP transport via diffusion (extracellular to periplasm) | Xanthosine 5-phosphate [extracellular space] <-> Xanthosine 5-phosphate [periplasm] | several | - | YPO1222 | -
putrescine transport via diffusion (extracellular to periplasm) | Putrescine [extracellular space] <-> Putrescine [periplasm] | several | - | YPO1222 | -
Glycerol-3-phosphate transport via diffusion (extracellular to periplasm) | Glycerol 3-phosphate [extracellular space] <-> Glycerol 3-phosphate [periplasm] | several | - | YPO1222 | -
L-rhamnose transport via diffusion (extracellular to periplasm) | L-Rhamnose [extracellular space] <-> L-Rhamnose [periplasm] | several | - | YPO1222 | -
Dimethyl sulfide transport via diffusion (extracellular to periplasm) | Dimethyl sulfide [extracellular space] <-> Dimethyl sulfide [periplasm] | several | - | YPO1222 | -
D-lactate transport via diffusion (extracellular to periplasm) | D-Lactate [extracellular space] <-> D-Lactate [periplasm] | several | - | YPO1222 | -
D-serine transport via diffusion (extracellular to periplasm) | D-Serine [extracellular space] <-> D-Serine [periplasm] | several | - | YPO1222 | -
phopho-L-tyrosine transport via diffusion (extracellular to periplasm) | Phosphotyrosine [extracellular space] <-> Phosphotyrosine [periplasm] | several | - | YPO1222 | -
beta-alanine transport via diffusion (extracellular to periplasm) | beta-Alanine [extracellular space] <-> beta-Alanine [periplasm] | several | - | YPO1222 | -
xanthine transport via diffusion (extracellular to periplasm) | Xanthine [extracellular space] <-> Xanthine [periplasm] | several | - | YPO1222 | -
copper (Cu+1) transport via diffusion (extracellular to periplasm) | Cu+ [extracellular space] <-> Cu+ [periplasm] | several | - | YPO1222 | -
D-glucosamine 6-phosphate transport via diffusion (extracellular to periplasm) | D-Glucosamine 6-phosphate [extracellular space] <-> D-Glucosamine 6-phosphate [periplasm] | several | - | YPO1222 | -
3-phenylpropionate transport via diffusion (extracellular to periplasm) | Phenylpropanoate [extracellular space] <-> Phenylpropanoate [periplasm] | several | - | YPO1222 | -
23cUMP transport via diffusion (extracellular to periplasm) | 2;3-Cyclic UMP [extracellular space] <-> 2;3-Cyclic UMP [periplasm] | several | - | YPO1222 | -
Cyanate transport via diffusion (extracellular to periplasm) | Cyanate [extracellular space] <-> Cyanate [periplasm] | several | - | YPO1222 | -
3GMP transport via diffusion (extracellular to periplasm) | 3-GMP [extracellular space] <-> 3-GMP [periplasm] | several | - | YPO1222 | -
glucose transport via diffusion (extracellular to periplasm) | D-Glucose [extracellular space] <-> D-Glucose [periplasm] | several | - | YPO1222 | -
tungstate transport via diffusion (extracellular to periplasm) | tungstate [extracellular space] <-> tungstate [periplasm] | several | - | YPO1222 | -
iron (III) transport via diffusion (extracellular to periplasm) | Fe3+ [extracellular space] <-> Fe3+ [periplasm] | several | - | YPO1222 | -
formaldehyde transport via diffusion (extracellular to periplasm) | Formaldehyde [extracellular space] <-> Formaldehyde [periplasm] | several | - | YPO1222 | -
Dihydroxyacetone transport via diffusion (extracellular to periplasm) | Dihydroxyacetone [extracellular space] <-> Dihydroxyacetone [periplasm] | several | - | YPO1222 | -
acetaldehyde transport via diffusion (extracellular to periplasm) | acetaldehyde [extracellular space] <-> acetaldehyde [periplasm] | several | - | YPO1222 | -
D-galactose transport via diffusion (extracellular to periplasm) | D-Galactose [extracellular space] <-> D-Galactose [periplasm] | several | - | YPO1222 | -
adenine transport via diffusion (extracellular to periplasm) | Adenine [extracellular space] <-> Adenine [periplasm] | several | - | YPO1222 | -
L-idonate transport via diffusion (extracellular to periplasm) | L-Idonate [extracellular space] <-> L-Idonate [periplasm] | several | - | YPO1222 | -
D-fructose transport via diffusion (extracellular to periplasm) | D-Fructose [extracellular space] <-> D-Fructose [periplasm] | several | - | YPO1222 | -
trehalose transport via diffusion (extracellular to periplasm) | Trehalose [extracellular space] <-> Trehalose [periplasm] | several | - | YPO1222 | -
guanosine transport via diffusion (extracellular to periplasm) | Guanosine [extracellular space] <-> Guanosine [periplasm] | several | - | YPO1222 | -
Thiamine transport via diffusion (extracellular to periplasm) | Thiamin [extracellular space] <-> Thiamin [periplasm] | several | - | YPO1222 | -
L-Cysteinylglycine transport via diffusion (extracellular to periplasm) | Cys-Gly [extracellular space] <-> Cys-Gly [periplasm] | several | - | YPO1222 | -
L-arabinose transport via diffusion (extracellular to periplasm) | L-Arabinose [extracellular space] <-> L-Arabinose [periplasm] | several | - | YPO1222 | -
LalaDgluMdapDala (pentapeptide) transport via diffusion (extracellular to periplasm) | L-alanine-D-glutamate-meso-2;6-diaminoheptanedioate-D-alanine [extracellular space] <-> L-alanine-D-glutamate-meso-2;6-diaminoheptanedioate-D-alanine [periplasm] | several | - | YPO1222 | -
L-xylulose transport via diffusion (extracellular to periplasm) | L-Xylulose [extracellular space] <-> L-Xylulose [periplasm] | several | - | YPO1222 | -

Subsystem: Transport; Outer Membrane Porin